One subsystem of Seed292415_3_SEED_model (MedicineAndTheMicrobiome/AnalysisTools), a genome-scale metabolic model of Thiobacillus denitrificans ATCC 25259: 11 reactions and 10 genes.
The model file names no subsystems; reactions are grouped by the subsystem or pathway that their identifiers have in BiGG, VMH, KEGG or MetaCyc, so a group may be only a fragment of its pathway.

reaction | equation | compartment | EC | gene rule | PMID
Pyruvate:carbon-dioxide ligase (ADP-forming) | ATP + Pyruvate + H2CO3 ⇌ H+ + Oxaloacetate + Phosphate + ADP | cytosol | 6.4.1.1 | 0000000.0.peg.1554 and 0000000.0.peg.1555 | -
Citrate oxaloacetate-lyase ((pro-3S)-CH2COO- -> acetyl-CoA) | Oxaloacetate + H2O + Acetyl-CoA → Citrate + H+ + CoA | cytosol | 2.3.3.1 | 0000000.0.peg.1186 | -
citrate hydro-lyase | Citrate ⇌ cis-Aconitate + H2O | cytosol | 4.2.1.3 | 0000000.0.peg.358 | -
isocitrate hydro-lyase | Isocitrate ⇌ cis-Aconitate + H2O | cytosol | 4.2.1.3 | 0000000.0.peg.358 | -
Succinate:CoA ligase (ADP-forming) | Succinate + ATP + CoA ⇌ Succinyl-CoA + Phosphate + ADP | cytosol | 6.2.1.4 | 0000000.0.peg.112 and 0000000.0.peg.113 | -
succinyl-CoA:enzyme N6-(dihydrolipoyl)lysine S-succinyltransferase | Dihydrolipoamide + Succinyl-CoA ⇌ S-Succinyldihydrolipoamide + CoA | cytosol | 2.3.1.61 | 0000000.0.peg.1188 | -
3-Carboxy-1-hydroxypropyl-ThPP:lipoamde | Lipoamide + 3-Carboxy-1-hydroxypropyl-ThPP ⇌ S-Succinyldihydrolipoamide + TPP | cytosol | 1.2.4.2 | 0000000.0.peg.1187 | -
2-Oxoglutarate:Thiamin diphosphate 2-oxidoreductase(decarboxylating | H+ + 2-Oxoglutarate + TPP → 3-Carboxy-1-hydroxypropyl-ThPP + CO2 | cytosol | 1.2.4.2 | 0000000.0.peg.1187 | -
(S)-Malate hydro-lyase | L-Malate ⇌ H2O + Fumarate | cytosol | 4.2.1.2 | 0000000.0.peg.2315 | -
Isocitrate:NADP+ oxidoreductase (decarboxylating) | NADP + Isocitrate ⇌ H+ + Oxalosuccinate + NADPH | cytosol | 1.1.1.42 | 0000000.0.peg.282 | -
Oxalosuccinate:NADP+ oxidoreductase (decarboxylating) | H+ + Oxalosuccinate → CO2 + 2-Oxoglutarate | cytosol | 1.1.1.42 | 0000000.0.peg.282 | -

Genes: 0000000.0.peg.1187, 0000000.0.peg.1188, 0000000.0.peg.1554, 0000000.0.peg.1555, 0000000.0.peg.112, 0000000.0.peg.113, 0000000.0.peg.1186, 0000000.0.peg.282, 0000000.0.peg.2315, 0000000.0.peg.358

Subsystem: Citrate cycle (TCA cycle)